One subsystem of m9-EX_cit_e:7.44Context_Model (extrevaro/e-merlin), a genome-scale metabolic model of Pseudomonas putida KT2440: 23 reactions and 12 genes.
The model file names no subsystems; reactions are grouped by the subsystem or pathway that their identifiers have in BiGG, VMH, KEGG or MetaCyc, so a group may be only a fragment of its pathway.

- 1,6-anhydrous-N-Acetylmuramyl-tetrapeptide + H2O => L-alanine-D-glutamate-meso-2,6-diaminoheptanedioate-D-alanine + 1,6-anhydrous-N-Acetylmuramate in the cytosol. Anhydrous-N-Acetylmuramyl-tetrapeptide amidase, encoded by PP_0789.
- L-alanine-D-glutamate-meso-2,6-diaminoheptanedioate-D-alanine + ATP C10H12N5O13P3 + UDP-N-acetylmuramate => ADP C10H12N5O10P2 + H+ + Phosphate + UDP-N-acetylmuramoyl-L-alanyl-D-gamma-glutamyl-meso-2,6-diaminopimelate-D-alanine in the cytosol. UDP-N-acetylmuramate:L-alanyl-gamma-D-glutamyl-meso-diaminopimelate-D-alanine ligase, encoded by PP_0547.
- H2O + UDP-N-acetylmuramoyl-L-alanyl-D-gamma-glutamyl-meso-2,6-diaminopimelate-D-alanine => D-Alanine + UDP-N-acetylmuramoyl-L-alanyl-D-gamma-glutamyl-meso-2,6-diaminopimelate in the cytosol. UDP-N-acetylmuramoyl-L-alanyl-D-gamma-glutamyl-meso-2,6-diaminopimelate-D-alanine L,D-carboxypeptidase, encoded by PP_4799.
- L-alanine-D-glutamate-meso-2,6-diaminoheptanedioate-D-alanine + H2O => L-alanine-D-glutamate-meso-2,6-diaminoheptanedioate + D-Alanine in the cytosol. Tetrapeptide L,D-carboxypeptidase, encoded by PP_4799.
- L-alanine-D-glutamate-meso-2,6-diaminoheptanedioate + ATP C10H12N5O13P3 + UDP-N-acetylmuramate => ADP C10H12N5O10P2 + H+ + Phosphate + UDP-N-acetylmuramoyl-L-alanyl-D-gamma-glutamyl-meso-2,6-diaminopimelate in the cytosol. UDP-N-acetylmuramate:L-alanyl-gamma-D-glutamyl-meso-diaminopimelate ligase, encoded by PP_0547.
- 1,6-anhydrous-N-Acetylmuramate + ATP C10H12N5O13P3 + H2O => N-acetylmuramate 6-phosphate + ADP C10H12N5O10P2 + H+ in the cytosol. 1,6-anhydrous-N-Acetylmuramate kinase, encoded by PP_0434.
- 1,6-anhydrous-N-Acetylmuramyl-tetrapeptide + H2O => D-Alanine + 1,6-anhydrous-N-Acetylmuramyl-tripeptide in the cytosol. Anhydrous-N-Acetylmuramyl-tetrapeptide L,D-carboxypeptidase, encoded by PP_4799.
- 1,6-anhydrous-N-Acetylmuramyl-tripeptide + H2O => L-alanine-D-glutamate-meso-2,6-diaminoheptanedioate + 1,6-anhydrous-N-Acetylmuramate in the cytosol. Anhydrous-N-Acetylmuramyl-tripeptide amidase, encoded by PP_0789.
- L-alanine-L-glutamate + H2O => L-Alanine + L-Glutamate in the cytosol. L-alanyl-gamma-L-glutamate peptidase (EC 3.4.13.18), encoded by PP_0980 or PP_2017.
- H2O + Two disacharide linked murein units, tripeptide crosslinked tetrapeptide (A2pm->D-ala) (middle of chain) => Two linked disacharide tetrapeptide and tripeptide murein units (uncrosslinked, middle of chain) in the periplasm. Murein D,D-endopeptidase (murein3px4p) (periplasm), encoded by PP_2098 or PP_3794.
- Two linked disacharide tetrapeptide and tripeptide murein units (uncrosslinked, middle of chain) => N-Acetyl-D-glucosamine(anhydrous)N-Acetylmuramyl-tripeptide + N-Acetyl-D-glucosamine(anhydrous)N-Acetylmuramyl-tetrapeptide in the periplasm. Murein lytic transglycosylase (murein4p3p) (periplasm), encoded by PP_2130 or PP_4805 or PP_4971.
- N-Acetyl-D-glucosamine(anhydrous)N-Acetylmuramyl-tripeptide + H2O => L-alanine-D-glutamate-meso-2,6-diaminoheptanedioate + N-Acetyl-D-glucosamine(anhydrous)N-Acetylmuramic acid in the periplasm. N-Acetyl-D-glucosamine(anhydrous)N-Acetylmuramyl-tripeptide amidase (periplasm), encoded by PP_4897.
- N-Acetyl-D-glucosamine(anhydrous)N-Acetylmuramyl-tetrapeptide + H2O => L-alanine-D-glutamate-meso-2,6-diaminoheptanedioate-D-alanine + N-Acetyl-D-glucosamine(anhydrous)N-Acetylmuramic acid in the periplasm. N-Acetyl-D-glucosamine(anhydrous)N-Acetylmuramyl-tetrapeptide amidase (periplasm), encoded by PP_4897.
- H2O + Two disacharide linked murein units, pentapeptide crosslinked tetrapeptide (A2pm->D-ala) (middle of chain) => Two linked disacharide pentapeptide and tetrapeptide murein units (uncrosslinked, middle of chain) in the periplasm. Murein D,D-endopeptidase (murein5px4p) (periplasm), encoded by PP_2098 or PP_3794.
- H2O + Three disacharide linked murein units (tetrapeptide crosslinked tetrapeptide (A2pm->D-ala) & tetrapeptide corsslinked tetrapeptide (A2pm->D-ala)) (middle of chain) => Three disacharide linked murein units (tetrapeptide crosslinked tetrapeptide (A2pm->D-ala), one uncrosslinked tetrapaptide) (middle of chain) in the periplasm. Murein D,D-endopeptidase (murein4px4px4p) (periplasm), encoded by PP_2098 or PP_3794.
- Three disacharide linked murein units (tetrapeptide crosslinked tetrapeptide (A2pm->D-ala), one uncrosslinked tetrapaptide) (middle of chain) => N-Acetyl-D-glucosamine(anhydrous)N-Acetylmuramyl-tetrapeptide + Two disacharide linked murein units, tetrapeptide corsslinked tetrapeptide (A2pm->D-ala) (middle of chain) in the periplasm. Murein lytic transglycosylase (murein4px4p4p) (periplasm), encoded by PP_2130 or PP_4805 or PP_4971.
- H2O + Two disacharide linked murein units, tetrapeptide corsslinked tetrapeptide (A2pm->D-ala) (middle of chain) => Two linked disacharide tetrapeptide murein units (uncrosslinked, middle of chain) in the periplasm. Murein D,D-endopeptidase (murein4px4p) (periplasm), encoded by PP_2098 or PP_3794.
- Two linked disacharide tetrapeptide murein units (uncrosslinked, middle of chain) => 2 N-Acetyl-D-glucosamine(anhydrous)N-Acetylmuramyl-tetrapeptide in the periplasm. Murein lytic transglycosylase (murein4p4p) (periplasm), encoded by PP_2130 or PP_4805 or PP_4971.
- H2O + Two disacharide linked murein units, tripeptide crosslinked tripeptide (A2pm->A2pm) (middle of chain) => Two linked disacharide tripeptide murein units (uncrosslinked, middle of chain) in the periplasm. Murein L,D-endopeptidase (murein3px3p) (periplasm), no gene assigned.
- Two linked disacharide tripeptide murein units (uncrosslinked, middle of chain) => 2 N-Acetyl-D-glucosamine(anhydrous)N-Acetylmuramyl-tripeptide in the periplasm. Murein lytic transglycosylase (murein3p3p) (periplasm), encoded by PP_2130 or PP_4805 or PP_4971.
- N-Acetyl-D-glucosamine(anhydrous)N-Acetylmuramyl-tetrapeptide + H2O => L-alanine-D-glutamate-meso-2,6-diaminoheptanedioate-D-alanine + N-Acetyl-D-glucosamine(anhydrous)N-Acetylmuramic acid in the cytosol. N-Acetyl-D-glucosamine(anhydrous)N-Acetylmuramyl-tetrapeptide amidase, encoded by PP_0789.
- N-Acetyl-D-glucosamine(anhydrous)N-Acetylmuramyl-tetrapeptide + H2O => D-Alanine + N-Acetyl-D-glucosamine(anhydrous)N-Acetylmuramyl-tripeptide in the cytosol. N-Acetyl-D-glucosamine(anhydrous)N-Acetylmuramyl-tetrapeptide L,D-carboxypeptidase, encoded by PP_4799.
- N-Acetyl-D-glucosamine(anhydrous)N-Acetylmuramyl-tripeptide + H2O => L-alanine-D-glutamate-meso-2,6-diaminoheptanedioate + N-Acetyl-D-glucosamine(anhydrous)N-Acetylmuramic acid in the cytosol. N-Acetyl-D-glucosamine(anhydrous)N-Acetylmuramyl-tripeptide amidase, encoded by PP_0789.

Subsystem: Murein Recycling